# Arginine biosynthesis - Marinomonas sp. RS-M-Aa-14
KEGG pathway mrsm00220
Organism: Marinomonas sp. RS-M-Aa-14 (Prokaryotes > Bacteria > other Gammaproteobacteria > Marinomonas)
Derived from the reference map by orthology, which does not show that the pathway is active here.
Only part of this genome's gene assignments is listed here.
Class: Metabolism > Amino acid metabolism

Reactions:
  Urea => Ammonia + HCO3-. Urea + 2 H2O <=> HCO3- + 2 Ammonia (R13420, EC 3.5.1.5). Catalysed by urease subunit alpha: ureC (ACJ3XJ_11690).
